One subsystem of Escherichia_coli_str_K_12_substr_MG1655.mat&Lactobacillus_plantarum_JDM1.mat (Aruldoss-Immanuel/Community_model), a genome-scale metabolic model of Escherichia coli: 19 reactions and 36 genes.

1. Alanine Racemase
   L-alanine <=> D-alanine  (c org1)
   Genes: 511145.12.peg.1235_org1 or 511145.12.peg.4171_org1

2. D-alanine--D-alanine ligase (EC 6.3.2.4)
   2 D-alanine + ATP => ADP + D-Alanyl-D-alanine + proton + hydrogenphosphate  (c org1)
   Genes: 511145.12.peg.393_org1 or 511145.12.peg.96_org1

3. D-Amino acid dehydrogenase
   D-alanine + Flavin adenine dinucleotide oxidized + Water => Flavin adenine dinucleotide reduced + Ammonium + pyruvate  (c org1)
   Genes: 511145.12.peg.1234_org1

4. Alanine Racemase
   L-alanine <=> D-alanine  (c org2)
   Genes: 644042.15.peg.428_org2

5. D-alanine--D-alanine ligase (EC 6.3.2.4)
   2 D-alanine + ATP => ADP + D-Alanyl-D-alanine + proton + hydrogenphosphate  (c org2)
   Genes: 644042.15.peg.2014_org2

6. Argininosuccinate Lyase
   N(omega)-(L-Arginino)succinate <=> L-argininium(1+) + Fumarate  (c org1)
   Genes: 511145.12.peg.1178_org1 or 511145.12.peg.4081_org1

7. argininosuccinate synthase, reversible
   L-aspartate(1-) + ATP + L-citrulline <=> AMP + N(omega)-(L-Arginino)succinate + proton + Diphosphate  (c org1)
   Genes: 511145.12.peg.3266_org1

8. Asparagine Synthase (Glutamine-Hydrolysing)
   L-aspartate(1-) + ATP + L-glutamine + Water => AMP + L-asparagine + L-glutamate(1-) + proton + Diphosphate  (c org1)
   Genes: 511145.12.peg.697_org1

9. L-Asparagine Amidohydrolase / Cyanoamino Acid Metabolism / Nitrogen Metabolism Ec:3.5.1.1 Ec:3.5.1.38
   L-asparagine + Water => L-aspartate(1-) + Ammonium  (c org1)
   Genes: 511145.12.peg.1840_org1 or 511145.12.peg.3051_org1

10. asparagine synthetase
   L-aspartate(1-) + ATP + Ammonium => AMP + L-asparagine + proton + Diphosphate  (c org1)
   Genes: 511145.12.peg.3869_org1

11. L-aspartase
   L-aspartate(1-) => Fumarate + Ammonium  (c org1)
   Genes: 511145.12.peg.1_org1 or 511145.12.peg.4060_org1 or 511145.12.peg.4137_org1 or 511145.12.peg.4270_org1

12. Aspartate Transaminase
   2-Oxoglutarate + L-aspartate(1-) <=> L-glutamate(1-) + Oxaloacetate  (c org1)
   Genes: 511145.12.peg.959_org1

13. Argininosuccinate Lyase
   N(omega)-(L-Arginino)succinate <=> L-argininium(1+) + Fumarate  (c org2)
   Genes: 644042.15.peg.2716_org2 or 644042.15.peg.654_org2

14. argininosuccinate synthase, reversible
   L-aspartate(1-) + ATP + L-citrulline <=> AMP + N(omega)-(L-Arginino)succinate + proton + Diphosphate  (c org2)
   Genes: 644042.15.peg.653_org2

15. Asparagine Synthase (Glutamine-Hydrolysing)
   L-aspartate(1-) + ATP + L-glutamine + Water => AMP + L-asparagine + L-glutamate(1-) + proton + Diphosphate  (c org2)
   Genes: 644042.15.peg.2545_org2 or 644042.15.peg.831_org2

16. L-Asparagine Amidohydrolase / Cyanoamino Acid Metabolism / Nitrogen Metabolism Ec:3.5.1.1 Ec:3.5.1.38
   L-asparagine + Water => L-aspartate(1-) + Ammonium  (c org2)
   Genes: 644042.15.peg.2268_org2

17. asparagine synthetase
   L-aspartate(1-) + ATP + Ammonium => AMP + L-asparagine + proton + Diphosphate  (c org2)
   Genes: 644042.15.peg.810_org2

18. L-aspartase
   L-aspartate(1-) => Fumarate + Ammonium  (c org2)
   Genes: 644042.15.peg.1983_org2 or 644042.15.peg.2347_org2 or 644042.15.peg.2485_org2 or 644042.15.peg.830_org2

19. Aspartate Transaminase
   2-Oxoglutarate + L-aspartate(1-) <=> L-glutamate(1-) + Oxaloacetate  (c org2)
   Genes: (644042.15.peg.1202_org2 and 644042.15.peg.1204_org2) or 644042.15.peg.1498_org2 or 644042.15.peg.2221_org2 or 644042.15.peg.2281_org2 or 644042.15.peg.2393_org2

Genes: 511145.12.peg.393_org1, 511145.12.peg.96_org1, 511145.12.peg.1235_org1, 511145.12.peg.4171_org1, 511145.12.peg.1178_org1, 511145.12.peg.4081_org1, 511145.12.peg.3266_org1, 511145.12.peg.697_org1, 511145.12.peg.3869_org1, 511145.12.peg.1_org1, 511145.12.peg.4060_org1, 511145.12.peg.4137_org1, 511145.12.peg.4270_org1, 511145.12.peg.959_org1, 511145.12.peg.1234_org1, 511145.12.peg.1840_org1, 511145.12.peg.3051_org1, 644042.15.peg.2014_org2, 644042.15.peg.428_org2, 644042.15.peg.2716_org2, 644042.15.peg.654_org2, 644042.15.peg.653_org2, 644042.15.peg.2545_org2, 644042.15.peg.831_org2, 644042.15.peg.810_org2, 644042.15.peg.1983_org2, 644042.15.peg.2347_org2, 644042.15.peg.2485_org2, 644042.15.peg.830_org2, 644042.15.peg.1202_org2, 644042.15.peg.1204_org2, 644042.15.peg.1498_org2, 644042.15.peg.2221_org2, 644042.15.peg.2281_org2, 644042.15.peg.2393_org2, 644042.15.peg.2268_org2

Subsystem: Alanine and aspartate metabolism